A KEGG organism pathway
Organism: Sphingobium wenxiniae (Prokaryotes > Bacteria > Alphaproteobacteria > Sphingobium) (part 2 of 2)
Genes are placed on KEGG's reference pathway by orthology. The organism may not use every step.

Further reactions
  cis-beta-D-Glucosyl-2-hydroxycinnamate <=> cis-2-Hydroxycinnamate. cis-beta-D-Glucosyl-2-hydroxycinnamate + H2O <=> cis-2-Hydroxycinnamate + D-Glucose (R04998, EC 3.2.1.21). Catalysed by beta-glucosidase: ATN00_00115.
  Acetaldehyde <=> Acetate. Acetaldehyde + NADP+ + H2O <=> Acetate + NADPH + H+ (R00711, EC 1.2.1.-). Catalysed by aldehyde dehydrogenase: ATN00_20950.
  Malonyl-CoA <=> Dodecanoyl-[acyl-carrier protein]. Malonyl-CoA + Acetyl-CoA <=> Dodecanoyl-[acyl-carrier protein] (R11671). Catalysed by 3-oxoacyl-[acyl-carrier protein] reductase: ATN00_07615, ATN00_10025, ATN00_11835, ATN00_17525, ATN00_17685; enoyl-[acyl-carrier protein] reductase I: ATN00_16320; [acyl-carrier-protein] S-malonyltransferase: ATN00_11830.
  L-Aspartate <=> Oxaloacetate. L-Aspartate + 2-Oxoglutarate <=> Oxaloacetate + L-Glutamate (R00355, EC 2.6.1.1). Catalysed by aspartate aminotransferase: ATN00_00075.
  Oxaloacetate <=> Phosphoenolpyruvate. ATP + Oxaloacetate <=> ADP + Phosphoenolpyruvate + CO2 (R00341, EC 4.1.1.49). Catalysed by phosphoenolpyruvate carboxykinase (ATP): ATN00_05750, ATN00_15015.
  Pyruvate <=> Phosphoenolpyruvate. ATP + Pyruvate + H2O <=> AMP + Phosphoenolpyruvate + Orthophosphate (R00199, EC 2.7.9.2). Catalysed by pyruvate, water dikinase: ATN00_15195.
  Pyruvate <=> Phosphoenolpyruvate. ATP + Pyruvate <=> ADP + Phosphoenolpyruvate (R00200, EC 2.7.1.40). Catalysed by pyruvate kinase: ATN00_18270.
  Pyruvate <=> Acetyl-CoA. Pyruvate + CoA + NAD+ <=> Acetyl-CoA + CO2 + NADH + H+ (R00209, EC 1.2.1.104). Catalysed by pyruvate dehydrogenase E1 component subunit alpha: ATN00_16170; pyruvate dehydrogenase E1 component subunit beta: ATN00_16165; dihydrolipoyl dehydrogenase: ATN00_14280, ATN00_19005; pyruvate dehydrogenase E2 component (dihydrolipoyllysine-residue acetyltransferase): ATN00_14290.
  L-Tyrosine <=> 3-(4-Hydroxyphenyl)pyruvate. L-Tyrosine + 2-Oxoglutarate <=> 3-(4-Hydroxyphenyl)pyruvate + L-Glutamate (R00734, EC 2.6.1.1, 2.6.1.9). Catalysed by aspartate aminotransferase: ATN00_00075; histidinol-phosphate aminotransferase: ATN00_02920.
  Dimethylallyl diphosphate <=> tRNA containing 6-isopentenyladenosine. Dimethylallyl diphosphate + tRNA adenine <=> Diphosphate + tRNA containing 6-isopentenyladenosine (R01122, EC 2.5.1.75). Catalysed by tRNA dimethylallyltransferase: ATN00_16080.
  Dimethylallyl diphosphate <=> 1-Hydroxy-2-methyl-2-butenyl 4-diphosphate. Dimethylallyl diphosphate + 2 Oxidized ferredoxin + H2O <=> 1-Hydroxy-2-methyl-2-butenyl 4-diphosphate + 2 Reduced ferredoxin + 2 H+ (R08210, EC 1.17.7.4). Catalysed by 4-hydroxy-3-methylbut-2-en-1-yl diphosphate reductase: ispH.
  Menaquinone <=> Menaquinol. Menaquinone + H+ + NADH <=> Menaquinol + NAD+ (R02964, EC 1.6.5.2). Catalysed by NAD(P)H dehydrogenase (quinone): ATN00_12635.
  Isochorismate <=> Salicylate. Isochorismate <=> Salicylate + Pyruvate (R06602, EC 4.2.99.21). Catalysed by isochorismate pyruvate lyase: ATN00_13295.
  Phylloquinol <=> Phylloquinone. Phylloquinone + NADH + H+ <=> Phylloquinol + NAD+ (R03816, EC 1.6.5.2). Catalysed by NAD(P)H dehydrogenase (quinone): ATN00_12635.
  2-Oxoglutarate <=> Succinyl-CoA. 2-Oxoglutarate + CoA + NAD+ <=> Succinyl-CoA + CO2 + NADH + H+ (R08549, EC 1.2.1.105). Catalysed by 2-oxoglutarate dehydrogenase E1 component: sucA (ATN00_19015); dihydrolipoyl dehydrogenase: ATN00_14280, ATN00_19005; 2-oxoglutarate dehydrogenase E2 component (dihydrolipoamide succinyltransferase): ATN00_19010.
  L-Glutamate <=> 2-Oxoglutarate. 2 L-Glutamate + NADP+ <=> L-Glutamine + 2-Oxoglutarate + NADPH + H+ (R00114, EC 1.4.1.13). Catalysed by glutamate synthase (NADPH) large chain: ATN00_01680; glutamate synthase (NADPH) small chain: ATN00_01670.
  L-Glutamate <=> L-Glutamyl 5-phosphate. ATP + L-Glutamate <=> ADP + L-Glutamyl 5-phosphate (R00239, EC 2.7.2.11). Catalysed by glutamate 5-kinase: ATN00_09625.
  L-Glutamate <=> N-Acetyl-L-glutamate. Acetyl-CoA + L-Glutamate <=> CoA + N-Acetyl-L-glutamate (R00259, EC 2.3.1.1). Catalysed by glutamate N-acetyltransferase / amino-acid N-acetyltransferase: ATN00_13855.
  N-Acetyl-L-glutamate <=> N-Acetyl-L-glutamate 5-phosphate. ATP + N-Acetyl-L-glutamate <=> ADP + N-Acetyl-L-glutamate 5-phosphate (R02649, EC 2.7.2.8). Catalysed by acetylglutamate kinase: ATN00_07960.
  L-Glutamate + L-Aspartate 4-semialdehyde <=> 2-Oxoglutarate + L-2,4-Diaminobutanoate (R06977, EC 2.6.1.76). Catalysed by diaminobutyrate-2-oxoglutarate transaminase: ATN00_18625.
  Uroporphyrinogen I <=> Coproporphyrinogen I. Uroporphyrinogen I <=> Coproporphyrinogen I + 4 CO2 (R04972, EC 4.1.1.37). Catalysed by uroporphyrinogen decarboxylase: ATN00_03625.
  Heme <=> Heme O. Heme + H2O + trans,trans-Farnesyl diphosphate <=> Heme O + Diphosphate (R07411, EC 2.5.1.141). Catalysed by heme o synthase: ATN00_05955.
  Heme <=> Biliverdin-IX-delta. Heme + 3 Reduced acceptor + 3 Oxygen <=> Biliverdin-IX-delta + CO + Fe2+ + 3 Acceptor + 3 H2O (R11816, EC 1.14.99.58). Catalysed by heme oxygenase (biliverdin-IX-beta and delta-forming): ATN00_02120.
  3-Phospho-D-glycerate <=> 3-Phospho-D-glyceroyl phosphate. ATP + 3-Phospho-D-glycerate <=> ADP + 3-Phospho-D-glyceroyl phosphate (R01512, EC 2.7.2.3). Catalysed by phosphoglycerate kinase: pgk (ATN00_16845).
  3-Phospho-D-glycerate <=> 3-Phosphonooxypyruvate. 3-Phospho-D-glycerate + NAD+ <=> 3-Phosphonooxypyruvate + NADH + H+ (R01513, EC 1.1.1.95). Catalysed by D-3-phosphoglycerate dehydrogenase / 2-oxoglutarate reductase: ATN00_04975.
  L-Serine <=> Pyruvate. L-Serine <=> Pyruvate + Ammonia (R00220, EC 4.3.1.19). Catalysed by threonine dehydratase: ATN00_15835.
  L-Serine <=> O-Phospho-L-serine. O-Phospho-L-serine + H2O <=> L-Serine + Orthophosphate (R00582, EC 3.1.3.3). Catalysed by phosphoserine phosphatase: ATN00_16075.
  O-Phospho-L-serine <=> 3-Phosphonooxypyruvate. O-Phospho-L-serine + 2-Oxoglutarate <=> 3-Phosphonooxypyruvate + L-Glutamate (R04173, EC 2.6.1.52). Catalysed by phosphoserine aminotransferase: ATN00_04980.
  L-Cystathionine <=> L-Homocysteine. L-Cystathionine + H2O <=> L-Homocysteine + Ammonia + Pyruvate (R01286, EC 4.4.1.13). Catalysed by cysteine-S-conjugate beta-lyase: ATN00_16355.
  L-Homocysteine <=> L-Methionine. 5-Methyltetrahydrofolate + L-Homocysteine <=> Tetrahydrofolate + L-Methionine (R00946, EC 2.1.1.13). Catalysed by 5-methyltetrahydrofolate--homocysteine methyltransferase: ATN00_18410, ATN00_18415.
  2-(2'-Methylthio)ethylmalic acid <=> 3-(2'-Methylthio)ethylmalic acid (R08620, EC 4.2.1.170). Catalysed by 3-isopropylmalate/(R)-2-methylmalate dehydratase large subunit: ATN00_18375.
  2-Oxo-5-methylthiopentanoic acid <=> Homomethionine. 2-Oxo-5-methylthiopentanoic acid + L-Amino acid <=> Homomethionine + 2-Oxo acid (R08622, EC 2.6.1.-). Catalysed by branched-chain amino acid aminotransferase: ATN00_04150.
  2-Phospho-D-glycerate <=> Phosphoenolpyruvate. 2-Phospho-D-glycerate <=> Phosphoenolpyruvate + H2O (R00658, EC 4.2.1.11). Catalysed by enolase 1/2/3: eno (ATN00_16180).
  2-Phospho-D-glycerate <=> 3-Phospho-D-glycerate (R01518, EC 5.4.2.11). Catalysed by 2,3-bisphosphoglycerate-dependent phosphoglycerate mutase: gpmA (ATN00_10880); 2,3-bisphosphoglycerate-dependent phosphoglycerate mutase: ATN00_22400.
  Ammonia <=> L-Glutamine. L-Glutamine + H2O <=> L-Glutamate + Ammonia (R00256, EC 3.5.1.2, 6.3.5.5). Catalysed by carbamoyl-phosphate synthase large subunit: ATN00_16220; carbamoyl-phosphate synthase small subunit: ATN00_16230; phosphoribosylformylglycinamidine synthase subunit PurQ / glutaminase: ATN00_14420.
  L-Proline <=> (S)-1-Pyrroline-5-carboxylate. L-Proline + NAD+ <=> (S)-1-Pyrroline-5-carboxylate + NADH + H+ (R01248, EC 1.5.1.2). Catalysed by pyrroline-5-carboxylate reductase: ATN00_18515.
  L-Proline <=> (S)-1-Pyrroline-5-carboxylate. L-Proline + NADP+ <=> (S)-1-Pyrroline-5-carboxylate + NADPH + H+ (R01251, EC 1.5.1.2). Catalysed by pyrroline-5-carboxylate reductase: ATN00_18515.
  L-Proline <=> (S)-1-Pyrroline-5-carboxylate. L-Proline + Quinone <=> (S)-1-Pyrroline-5-carboxylate + Hydroquinone (R01253, EC 1.5.5.2). Catalysed by RHH-type transcriptional regulator, proline utilization regulon repressor / proline dehydrogenase / delta 1-pyrroline-5-carboxylate dehydrogenase: putA (ATN00_16930).
  ATP + Glycerol <=> ADP + sn-Glycerol 3-phosphate (R00847, EC 2.7.1.30). Catalysed by glycerol kinase: ATN00_00665.
  Links D-Glyceraldehyde and D-Glycerate. D-Glyceraldehyde + NAD+ + H2O <=> D-Glycerate + NADH + H+ (R01752, EC 1.2.1.3). Catalysed by aldehyde dehydrogenase (NAD+): ATN00_07585.
  CDP-diacylglycerol <=> Phosphatidylserine. CDP-diacylglycerol + L-Serine <=> CMP + Phosphatidylserine (R01800, EC 2.7.8.8). Catalysed by CDP-diacylglycerol---serine O-phosphatidyltransferase: ATN00_08545.
  Phosphatidylserine <=> Phosphatidylethanolamine. Phosphatidylserine <=> Phosphatidylethanolamine + CO2 (R02055, EC 4.1.1.65). Catalysed by phosphatidylserine decarboxylase: ATN00_08540.
  Phosphatidate <=> CDP-diacylglycerol. CTP + Phosphatidate <=> Diphosphate + CDP-diacylglycerol (R01799, EC 2.7.7.41). Catalysed by phosphatidate cytidylyltransferase: ATN00_08580.
  Phosphatidate <=> 1-Acyl-sn-glycerol 3-phosphate. Phosphatidate + CoA <=> 1-Acyl-sn-glycerol 3-phosphate + Acyl-CoA (R02241, EC 2.3.1.51). Catalysed by 1-acyl-sn-glycerol-3-phosphate acyltransferase: ATN00_02930.
  Phosphatidylcholine <=> (9Z,12Z,15Z)-Octadecatrienoic acid. Phosphatidylcholine + H2O <=> 1-Acyl-sn-glycero-3-phosphocholine + (9Z,12Z,15Z)-Octadecatrienoic acid (R07859, EC 3.1.1.4). Catalysed by phospholipase A1/A2: ATN00_09915, ATN00_14590, ATN00_14800.
  Phosphatidylcholine <=> (9Z,12Z,15Z)-Octadecatrienoic acid. Phosphatidylcholine + H2O <=> 2-Acyl-sn-glycero-3-phosphocholine + (9Z,12Z,15Z)-Octadecatrienoic acid (R07860, EC 3.1.1.32). Catalysed by phospholipase A1/A2: ATN00_09915, ATN00_14590, ATN00_14800.
  Phosphatidylethanolamine <=> Phosphatidyl-N-methylethanolamine. S-Adenosyl-L-methionine + Phosphatidylethanolamine <=> S-Adenosyl-L-homocysteine + Phosphatidyl-N-methylethanolamine (R02056, EC 2.1.1.17). Catalysed by phosphatidylethanolamine/phosphatidyl-N-methylethanolamine N-methyltransferase: ATN00_11740.
  Phosphatidyl-N-methylethanolamine <=> Phosphatidyl-N-dimethylethanolamine. S-Adenosyl-L-methionine + Phosphatidyl-N-methylethanolamine <=> S-Adenosyl-L-homocysteine + Phosphatidyl-N-dimethylethanolamine (R03424, EC 2.1.1.71). Catalysed by phosphatidylethanolamine/phosphatidyl-N-methylethanolamine N-methyltransferase: ATN00_11740.
  Phosphatidyl-N-dimethylethanolamine <=> Phosphatidylcholine. S-Adenosyl-L-methionine + Phosphatidyl-N-dimethylethanolamine <=> S-Adenosyl-L-homocysteine + Phosphatidylcholine (R01320, EC 2.1.1.71). Catalysed by phosphatidylethanolamine/phosphatidyl-N-methylethanolamine N-methyltransferase: ATN00_11740.
  ADP <=> ATP. ATP + NDP <=> ADP + Nucleoside triphosphate (R00331, EC 2.7.4.6). Catalysed by nucleoside-diphosphate kinase: ndk (ATN00_08090).
  L-Glutamate 5-semialdehyde <=> L-Glutamyl 5-phosphate. L-Glutamate 5-semialdehyde + Orthophosphate + NADP+ <=> L-Glutamyl 5-phosphate + NADPH + H+ (R03313, EC 1.2.1.41). Catalysed by glutamate-5-semialdehyde dehydrogenase: proA (ATN00_04190).
  N-Acetyl-L-glutamate 5-semialdehyde <=> N-Acetyl-L-glutamate 5-phosphate. N-Acetyl-L-glutamate 5-semialdehyde + Orthophosphate + NADP+ <=> N-Acetyl-L-glutamate 5-phosphate + NADPH + H+ (R03443, EC 1.2.1.38). Catalysed by N-acetyl-gamma-glutamyl-phosphate reductase: ATN00_17070.
  L-Ornithine <=> Putrescine. L-Ornithine <=> Putrescine + CO2 (R00670, EC 4.1.1.17). Catalysed by ornithine decarboxylase: ATN00_13050.
  sn-Glycerol 3-phosphate <=> Glycerone phosphate. sn-Glycerol 3-phosphate + NAD+ <=> Glycerone phosphate + NADH + H+ (R00842, EC 1.1.1.94). Catalysed by glycerol-3-phosphate dehydrogenase (NAD(P)+): ATN00_02800.
  sn-Glycerol 3-phosphate <=> Glycerone phosphate. sn-Glycerol 3-phosphate + NADP+ <=> Glycerone phosphate + NADPH + H+ (R00844, EC 1.1.1.94). Catalysed by glycerol-3-phosphate dehydrogenase (NAD(P)+): ATN00_02800.
  sn-Glycerol 3-phosphate <=> Glycerone phosphate. sn-Glycerol 3-phosphate + FAD <=> Glycerone phosphate + FADH2 (R00848, EC 1.1.5.3). Catalysed by glycerol-3-phosphate dehydrogenase: ATN00_00670.
  sn-Glycerol 3-phosphate <=> 1-Acyl-sn-glycerol 3-phosphate. Acyl phosphate + sn-Glycerol 3-phosphate <=> 1-Acyl-sn-glycerol 3-phosphate + Orthophosphate (R12241, EC 2.3.1.275). Catalysed by acyl phosphate:glycerol-3-phosphate acyltransferase: ATN00_13095.
  D-Ribulose 5-phosphate <=> D-Xylulose 5-phosphate (R01529, EC 5.1.3.1). Catalysed by ribulose-phosphate 3-epimerase: ATN00_02740.
  2-Polyprenyl-6-methoxyphenol <=> 2-Polyprenyl-6-methoxy-1,4-benzoquinone. 2-Polyprenyl-6-methoxyphenol + Oxygen <=> 2-Polyprenyl-6-methoxy-1,4-benzoquinone + H2O (R08773, EC 1.14.13.-). Catalysed by 2-octaprenyl-6-methoxyphenol hydroxylase: ATN00_04155.
  2-Polyprenyl-6-methoxy-1,4-benzoquinone <=> 2-Polyprenyl-3-methyl-6-methoxy-1,4-benzoquinone. 2-Polyprenyl-6-methoxy-1,4-benzoquinone + S-Adenosyl-L-methionine <=> 2-Polyprenyl-3-methyl-6-methoxy-1,4-benzoquinone + S-Adenosyl-L-homocysteine (R08774). Catalysed by demethylmenaquinone methyltransferase / 2-methoxy-6-polyprenyl-1,4-benzoquinol methylase: ubiE.
  2-Polyprenyl-3-methyl-6-methoxy-1,4-benzoquinone <=> 2-Polyprenyl-3-methyl-5-hydroxy-6-methoxy-1,4-benzoquinone. 2-Polyprenyl-3-methyl-6-methoxy-1,4-benzoquinone + Reduced acceptor + Oxygen <=> 2-Polyprenyl-3-methyl-5-hydroxy-6-methoxy-1,4-benzoquinone + Acceptor + H2O (R08775, EC 1.14.13.-). Catalysed by 3-demethoxyubiquinol 3-hydroxylase: ATN00_01635.
  D-Fructose 6-phosphate <=> D-Fructose 1,6-bisphosphate. ATP + D-Fructose 6-phosphate <=> ADP + D-Fructose 1,6-bisphosphate (R00756, EC 2.7.1.11). Catalysed by 6-phosphofructokinase 2: ATN00_15095.
  D-Fructose 1,6-bisphosphate <=> Glycerone phosphate + D-Glyceraldehyde 3-phosphate (R01068, EC 4.1.2.13). Catalysed by fructose-bisphosphate aldolase, class I: ATN00_16840.
  D-Glyceraldehyde 3-phosphate <=> Glycerone phosphate (R01015, EC 5.3.1.1). Catalysed by triosephosphate isomerase (TIM): ATN00_09110.
  D-Glyceraldehyde 3-phosphate <=> 3-Phospho-D-glyceroyl phosphate. D-Glyceraldehyde 3-phosphate + Orthophosphate + NAD+ <=> 3-Phospho-D-glyceroyl phosphate + NADH + H+ (R01061, EC 1.2.1.12). Catalysed by glyceraldehyde 3-phosphate dehydrogenase (phosphorylating): gapA (ATN00_16850).
  D-Glyceraldehyde 3-phosphate + D-Fructose 6-phosphate <=> D-Erythrose 4-phosphate + D-Xylulose 5-phosphate. D-Fructose 6-phosphate + D-Glyceraldehyde 3-phosphate <=> D-Erythrose 4-phosphate + D-Xylulose 5-phosphate (R01067, EC 2.2.1.1). Catalysed by transketolase: ATN00_16855.
  D-Glyceraldehyde 3-phosphate + Sedoheptulose 7-phosphate <=> D-Xylulose 5-phosphate + D-Ribose 5-phosphate. Sedoheptulose 7-phosphate + D-Glyceraldehyde 3-phosphate <=> D-Ribose 5-phosphate + D-Xylulose 5-phosphate (R01641, EC 2.2.1.1). Catalysed by transketolase: ATN00_16855.
  D-Ribose 5-phosphate <=> 5-Phospho-alpha-D-ribose 1-diphosphate. ATP + D-Ribose 5-phosphate <=> AMP + 5-Phospho-alpha-D-ribose 1-diphosphate (R01049, EC 2.7.6.1). Catalysed by ribose-phosphate pyrophosphokinase: ATN00_02840, ATN00_15120, ATN00_20855.
  D-Ribose 5-phosphate <=> D-Ribulose 5-phosphate (R01056, EC 5.3.1.6). Catalysed by ribose 5-phosphate isomerase B: ATN00_13315.
  D-Glyceraldehyde 3-phosphate + Sedoheptulose 7-phosphate <=> D-Erythrose 4-phosphate + D-Fructose 6-phosphate. Sedoheptulose 7-phosphate + D-Glyceraldehyde 3-phosphate <=> D-Erythrose 4-phosphate + D-Fructose 6-phosphate (R08575, EC 2.2.1.2). Catalysed by transaldolase: ATN00_08290.
  D-Fructose 6-phosphate <=> D-Fructose 1,6-bisphosphate. D-Fructose 1,6-bisphosphate + H2O <=> D-Fructose 6-phosphate + Orthophosphate (R00762, EC 3.1.3.11). Catalysed by fructose-1,6-bisphosphatase II / sedoheptulose-1,7-bisphosphatase: glpX (ATN00_00645).
  2-Oxoadipate <=> Glutaryl-CoA. 2-Oxoadipate + CoA + NAD+ <=> Glutaryl-CoA + CO2 + NADH + H+ (R01933, EC 1.2.1.-). Catalysed by dihydrolipoyl dehydrogenase: ATN00_14280, ATN00_19005; 2-oxoglutarate dehydrogenase E2 component (dihydrolipoamide succinyltransferase): ATN00_19010.
  Indole <=> L-Tryptophan. L-Serine + Indole <=> L-Tryptophan + H2O (R00674, EC 4.2.1.20). Catalysed by tryptophan synthase alpha chain: trpA; tryptophan synthase beta chain: ATN00_14075.
  Urea <=> Urea-1-carboxylate. ATP + Urea + HCO3- <=> ADP + Orthophosphate + Urea-1-carboxylate (R00774, EC 6.3.4.6). Catalysed by urea/guanidine carboxylase: ATN00_02315.
  Urea-1-carboxylate <=> CO2. Urea-1-carboxylate + H2O <=> 2 CO2 + 2 Ammonia (R00005, EC 3.5.1.54). Catalysed by allophanate hydrolase: ATN00_02310.
  Agmatine <=> N-Carbamoylputrescine. Agmatine + H2O <=> N-Carbamoylputrescine + Ammonia (R01416, EC 3.5.3.12). Catalysed by agmatine deiminase: ATN00_13280.
  Agmatine <=> N1-[(S)-3-amino-3-carboxypropyl]agmatine. N1-[(S)-3-amino-3-carboxypropyl]agmatine + NADP+ + H2O <=> Agmatine + L-Aspartate 4-semialdehyde + NADPH + H+ (R13291, EC 1.5.1.55). Catalysed by carboxyaminopropylagmatine dehydrogenase: ATN00_13060.
  N1-[(S)-3-amino-3-carboxypropyl]agmatine <=> N1-(3-Aminopropyl)agmatine. N1-[(S)-3-amino-3-carboxypropyl]agmatine <=> N1-(3-Aminopropyl)agmatine + CO2 (R13284, EC 4.1.1.127). Catalysed by carboxyaminopropylagmatine decarboxylase: ATN00_13055.
  Propanoyl-CoA <=> (S)-Methylmalonyl-CoA. ATP + Propanoyl-CoA + HCO3- <=> ADP + Orthophosphate + (S)-Methylmalonyl-CoA (R01859, EC 6.4.1.3). Catalysed by propionyl-CoA carboxylase alpha subunit: ATN00_13175; propionyl-CoA carboxylase beta subunit: ATN00_13150; acetyl-CoA/propionyl-CoA/long-chain acyl-CoA carboxylase, biotin carboxylase, biotin carboxyl carrier protein: ATN00_15560.
  Prephenate <=> 3-(4-Hydroxyphenyl)pyruvate. Prephenate + NAD+ <=> 3-(4-Hydroxyphenyl)pyruvate + CO2 + NADH + H+ (R01728, EC 1.3.1.12). Catalysed by cyclohexadieny/prephenate dehydrogenase: ATN00_02925.
  Isocitrate <=> Oxalosuccinate. Isocitrate + NADP+ <=> Oxalosuccinate + NADPH + H+ (R01899, EC 1.1.1.42). Catalysed by isocitrate dehydrogenase: ATN00_08535.
  Oxalosuccinate <=> 2-Oxoglutarate. Oxalosuccinate <=> 2-Oxoglutarate + CO2 (R00268, EC 1.1.1.42). Catalysed by isocitrate dehydrogenase: ATN00_08535.
  (S)-Malate <=> Fumarate. (S)-Malate <=> Fumarate + H2O (R01082, EC 4.2.1.2). Catalysed by fumarate hydratase, class I: ATN00_06375; fumarate hydratase, class II: ATN00_16400.
  D-Glucose 1-phosphate <=> alpha-D-Glucose 6-phosphate (R00959, EC 5.4.2.2). Catalysed by phosphoglucomutase: ATN00_13575.
  alpha-D-Glucose 6-phosphate <=> beta-D-Glucose 6-phosphate (R02739, EC 5.3.1.9). Catalysed by glucose-6-phosphate isomerase: ATN00_13130.
  beta-D-Glucose 6-phosphate <=> D-Glucono-1,5-lactone 6-phosphate. beta-D-Glucose 6-phosphate + NADP+ <=> D-Glucono-1,5-lactone 6-phosphate + NADPH + H+ (R02736, EC 1.1.1.363, 1.1.1.49). Catalysed by glucose-6-phosphate 1-dehydrogenase: ATN00_11665.
  D-Glucono-1,5-lactone 6-phosphate <=> 6-Phospho-D-gluconate. D-Glucono-1,5-lactone 6-phosphate + H2O <=> 6-Phospho-D-gluconate (R02035, EC 3.1.1.31). Catalysed by 6-phosphogluconolactonase: ATN00_11690.
  beta-D-Glucose 6-phosphate <=> D-Glucono-1,5-lactone 6-phosphate. beta-D-Glucose 6-phosphate + NAD+ <=> D-Glucono-1,5-lactone 6-phosphate + NADH + H+ (R10907, EC 1.1.1.363). Catalysed by glucose-6-phosphate 1-dehydrogenase: ATN00_11665.
  alpha-D-Glucose 6-phosphate <=> beta-D-Fructose 6-phosphate (R02740, EC 5.3.1.9). Catalysed by glucose-6-phosphate isomerase: ATN00_13130.
  alpha-D-Glucose 6-phosphate <=> D-Fructose 6-phosphate (R13199, EC 5.3.1.9). Catalysed by glucose-6-phosphate isomerase: ATN00_13130.
  D-Glucose 1-phosphate <=> D-Glucose 6-phosphate (R08639, EC 5.4.2.2). Catalysed by phosphoglucomutase: ATN00_13575.
  D-Glucose 6-phosphate <=> D-Glucose. ATP + D-Glucose <=> ADP + D-Glucose 6-phosphate (R00299, EC 2.7.1.2). Catalysed by glucokinase: ATN00_11675.
  D-Glucono-1,5-lactone <=> D-Gluconic acid. D-Glucono-1,5-lactone + H2O <=> D-Gluconic acid (R01519, EC 3.1.1.17). Catalysed by gluconolactonase: ATN00_09950.
  D-Glucose <=> D-Glucono-1,5-lactone. D-Glucose + Ubiquinone <=> D-Glucono-1,5-lactone + Ubiquinol (R06620, EC 1.1.5.2). Catalysed by quinoprotein glucose dehydrogenase: ATN00_05480, ATN00_08105, ATN00_17625.
  D-Glucose 6-phosphate <=> D-Fructose 6-phosphate (R00771, EC 5.3.1.9). Catalysed by glucose-6-phosphate isomerase: ATN00_13130.
  1D-myo-Inositol 3-phosphate <=> myo-Inositol. 1D-myo-Inositol 3-phosphate + H2O <=> myo-Inositol + Orthophosphate (R01187, EC 3.1.3.25). Catalysed by myo-inositol-1(or 4)-monophosphatase: ATN00_03300, ATN00_16810.
  L-Homoserine <=> O-Succinyl-L-homoserine. Succinyl-CoA + L-Homoserine <=> CoA + O-Succinyl-L-homoserine (R01777, EC 2.3.1.46). Catalysed by homoserine O-acetyltransferase/O-succinyltransferase: metX (ATN00_02910).
  Succinate <=> Succinyl-CoA. ATP + Succinate + CoA <=> ADP + Orthophosphate + Succinyl-CoA (R00405, EC 6.2.1.5). Catalysed by succinyl-CoA synthetase alpha subunit: ATN00_19020; succinyl-CoA synthetase beta subunit: sucC (ATN00_17840).
  Succinate <=> Fumarate. Quinone + Succinate <=> Hydroquinone + Fumarate (R02164, EC 1.3.5.1). Catalysed by succinate dehydrogenase flavoprotein subunit: ATN00_18220; succinate dehydrogenase iron-sulfur subunit: ATN00_19040; succinate dehydrogenase cytochrome b subunit: ATN00_18230; succinate dehydrogenase membrane anchor subunit: ATN00_18225.
  Succinate <=> Succinyl-CoA. Succinyl-CoA + Acetate <=> Acetyl-CoA + Succinate (R10343, EC 2.8.3.18). Catalysed by succinyl-CoA:acetate CoA-transferase: ATN00_14495.
  L-Threonine <=> Glycine. L-Threonine <=> Glycine + Acetaldehyde (R00751, EC 4.1.2.48). Catalysed by threonine aldolase: ATN00_04145.
  L-Threonine <=> 2-Oxobutanoate. L-Threonine <=> 2-Oxobutanoate + Ammonia (R00996, EC 4.3.1.19). Catalysed by threonine dehydratase: ATN00_15835.
  Penicillin <=> Penicilloic acid. Penicillin + H2O <=> Penicilloic acid (R06363, EC 3.5.2.6). Catalysed by beta-lactamase class A: ATN00_06500, ATN00_19740.
  Fe-coproporphyrin III <=> Coproporphyrin III. Fe-coproporphyrin III + 2 H+ <=> Coproporphyrin III + Fe2+ (R11329, EC 4.99.1.9). Catalysed by protoporphyrin/coproporphyrin ferrochelatase: hemH.
  Aminofructose 6-phosphate <=> Iminoerythrose 4-phosphate. Aminofructose 6-phosphate + D-Ribose 5-phosphate <=> Iminoerythrose 4-phosphate + Sedoheptulose 7-phosphate (R06590, EC 2.2.1.1). Catalysed by transketolase: ATN00_16855.
  AMP <=> ADP. ATP + AMP <=> 2 ADP (R00127, EC 2.7.4.3). Catalysed by adenylate kinase: ATN00_01380.
  IMP <=> 1-(5'-Phosphoribosyl)-5-formamido-4-imidazolecarboxamide. IMP + H2O <=> 1-(5'-Phosphoribosyl)-5-formamido-4-imidazolecarboxamide (R01127, EC 3.5.4.10). Catalysed by phosphoribosylaminoimidazolecarboxamide formyltransferase / IMP cyclohydrolase: purH (ATN00_02755).
  IMP <=> Xanthosine 5'-phosphate. IMP + NAD+ + H2O <=> Xanthosine 5'-phosphate + NADH + H+ (R01130, EC 1.1.1.205). Catalysed by IMP dehydrogenase: ATN00_19225.
  Xanthosine 5'-phosphate <=> Xanthosine. Xanthosine 5'-phosphate + H2O <=> Xanthosine + Orthophosphate (R02719, EC 3.1.3.5). Catalysed by 5'/3'-nucleotidase: ATN00_17025.
  L-Asparagine <=> L-Aspartate. L-Asparagine + H2O <=> L-Aspartate + Ammonia (R00485, EC 3.5.1.1). Catalysed by L-asparaginase: ATN00_18510.
  Sulfate <=> Adenylyl sulfate. ATP + Sulfate <=> Diphosphate + Adenylyl sulfate (R00529, EC 2.7.7.4). Catalysed by bifunctional enzyme CysN/CysC: ATN00_06840; sulfate adenylyltransferase subunit 2: ATN00_06845.
  L-Asparagine <=> L-Aspartate. ATP + L-Aspartate + L-Glutamine + H2O <=> AMP + Diphosphate + L-Asparagine + L-Glutamate (R00578, EC 6.3.5.4). Catalysed by asparagine synthase (glutamine-hydrolysing): ATN00_05305.
  Ethanol <=> Acetaldehyde. Ethanol + NAD+ <=> Acetaldehyde + NADH + H+ (R00754, EC 1.1.1.1). Catalysed by S-(hydroxymethyl)glutathione dehydrogenase / alcohol dehydrogenase: ATN00_07670, ATN00_10165, ATN00_21465; alcohol dehydrogenase, propanol-preferring: ATN00_15140, ATN00_20945.
  5-Phosphoribosylamine <=> 5-Phospho-alpha-D-ribose 1-diphosphate. 5-Phosphoribosylamine + Diphosphate + L-Glutamate <=> L-Glutamine + 5-Phospho-alpha-D-ribose 1-diphosphate + H2O (R01072, EC 2.4.2.14). Catalysed by amidophosphoribosyltransferase: ATN00_12915.
  L-Leucine <=> 4-Methyl-2-oxopentanoate. L-Leucine + 2-Oxoglutarate <=> 4-Methyl-2-oxopentanoate + L-Glutamate (R01090, EC 2.6.1.42). Catalysed by branched-chain amino acid aminotransferase: ATN00_04150.
  Butanoyl-CoA <=> Crotonoyl-CoA. Butanoyl-CoA + FAD <=> FADH2 + Crotonoyl-CoA (R01175, EC 1.3.8.7). Catalysed by acyl-CoA dehydrogenase: ATN00_00930, ATN00_17585.
  beta-D-Glucose <=> beta-D-Glucose 6-phosphate. ATP + beta-D-Glucose <=> ADP + beta-D-Glucose 6-phosphate (R01600, EC 2.7.1.2). Catalysed by glucokinase: ATN00_11675.
  Apo-[acyl-carrier protein] <=> Acyl-carrier protein. CoA + Apo-[acyl-carrier protein] <=> Adenosine 3',5'-bisphosphate + Acyl-carrier protein (R01625, EC 2.7.8.7). Catalysed by holo-[acyl-carrier protein] synthase: ATN00_05930.
  alpha-D-Glucose <=> alpha-D-Glucose 6-phosphate. ATP + alpha-D-Glucose <=> ADP + alpha-D-Glucose 6-phosphate (R01786, EC 2.7.1.2). Catalysed by glucokinase: ATN00_11675.
  (S)-3-Hydroxybutanoyl-CoA <=> Acetoacetyl-CoA. (S)-3-Hydroxybutanoyl-CoA + NAD+ <=> Acetoacetyl-CoA + NADH + H+ (R01975, EC 1.1.1.35). Catalysed by 3-hydroxyacyl-CoA dehydrogenase / enoyl-CoA hydratase / 3-hydroxybutyryl-CoA epimerase: ATN00_11705, ATN00_17540.
  N-Acetylornithine <=> N-Acetyl-L-glutamate 5-semialdehyde. N-Acetylornithine + 2-Oxoglutarate <=> N-Acetyl-L-glutamate 5-semialdehyde + L-Glutamate (R02283, EC 2.6.1.11). Catalysed by acetylornithine/N-succinyldiaminopimelate aminotransferase: ATN00_06750.
  Prunasin <=> Mandelonitrile. Prunasin + H2O <=> Mandelonitrile + D-Glucose (R02558, EC 3.2.1.21). Catalysed by beta-glucosidase: ATN00_00115.
  (R,R)-Butane-2,3-diol <=> (R)-Acetoin. (R,R)-Butane-2,3-diol + NAD+ <=> (R)-Acetoin + NADH + H+ (R02946, EC 1.1.1.4). Catalysed by (R,R)-butanediol dehydrogenase / meso-butanediol dehydrogenase / diacetyl reductase: ATN00_07855.
  Prunasin <=> Amygdalin. Prunasin + D-Glucose <=> Amygdalin + H2O (R02985, EC 3.2.1.21). Catalysed by beta-glucosidase: ATN00_00115.
  (S)-3-Hydroxybutanoyl-CoA <=> Crotonoyl-CoA. (S)-3-Hydroxybutanoyl-CoA <=> Crotonoyl-CoA + H2O (R03026, EC 4.2.1.150, 4.2.1.17). Catalysed by enoyl-CoA hydratase: ATN00_11735, ATN00_15540; short-chain-enoyl-CoA hydratase: ATN00_03185; 3-hydroxyacyl-CoA dehydrogenase / enoyl-CoA hydratase / 3-hydroxybutyryl-CoA epimerase: ATN00_11705, ATN00_17540.
  (S)-2-Methylbutanoyl-CoA <=> 2-Methylbut-2-enoyl-CoA. (S)-2-Methylbutanoyl-CoA + Acceptor <=> 2-Methylbut-2-enoyl-CoA + Reduced acceptor (R03172, EC 1.3.8.7). Catalysed by acyl-CoA dehydrogenase: ATN00_00930, ATN00_17585.
  Links (S)-2-Methylbutanoyl-CoA and CoA. (S)-2-Methylbutanoyl-CoA + Enzyme N6-(dihydrolipoyl)lysine <=> CoA + [Dihydrolipoyllysine-residue (2-methylpropanoyl)transferase] S-(2-methylbutanoyl)dihydrolipoyllysine (R03174, EC 2.3.1.168). Catalysed by 2-oxoisovalerate dehydrogenase E2 component (dihydrolipoyl transacylase): ATN00_16900.
  5-Phosphoribosylamine <=> 5'-Phosphoribosylglycinamide. ATP + 5-Phosphoribosylamine + Glycine <=> ADP + Orthophosphate + 5'-Phosphoribosylglycinamide (R04144, EC 6.3.4.13). Catalysed by phosphoribosylamine---glycine ligase: ATN00_03290.
  5'-Phosphoribosylglycinamide <=> 5'-Phosphoribosyl-N-formylglycinamide. 10-Formyltetrahydrofolate + 5'-Phosphoribosylglycinamide <=> Tetrahydrofolate + 5'-Phosphoribosyl-N-formylglycinamide (R04325, EC 2.1.2.2). Catalysed by phosphoribosylglycinamide formyltransferase 1: ATN00_19720.
  5'-Phosphoribosyl-N-formylglycinamide <=> 2-(Formamido)-N1-(5'-phosphoribosyl)acetamidine. ATP + 5'-Phosphoribosyl-N-formylglycinamide + L-Glutamine + H2O <=> ADP + Orthophosphate + 2-(Formamido)-N1-(5'-phosphoribosyl)acetamidine + L-Glutamate (R04463, EC 6.3.5.3). Catalysed by phosphoribosylformylglycinamidine synthase subunit PurS: ATN00_14415; phosphoribosylformylglycinamidine synthase subunit PurQ / glutaminase: ATN00_14420; phosphoribosylformylglycinamidine synthase subunit PurL: ATN00_08690.
  2-(Formamido)-N1-(5'-phosphoribosyl)acetamidine <=> Aminoimidazole ribotide. ATP + 2-(Formamido)-N1-(5'-phosphoribosyl)acetamidine <=> ADP + Orthophosphate + Aminoimidazole ribotide (R04208, EC 6.3.3.1). Catalysed by phosphoribosylformylglycinamidine cyclo-ligase: ATN00_19715.
  Aminoimidazole ribotide <=> 5-Carboxyamino-1-(5-phospho-D-ribosyl)imidazole. ATP + Aminoimidazole ribotide + HCO3- <=> ADP + Orthophosphate + 5-Carboxyamino-1-(5-phospho-D-ribosyl)imidazole (R07404, EC 6.3.4.18). Catalysed by 5-(carboxyamino)imidazole ribonucleotide synthase: ATN00_10890.
  5-Carboxyamino-1-(5-phospho-D-ribosyl)imidazole <=> 1-(5-Phospho-D-ribosyl)-5-amino-4-imidazolecarboxylate (R07405, EC 5.4.99.18). Catalysed by 5-(carboxyamino)imidazole ribonucleotide mutase: purE (ATN00_10885).
  1-(5-Phospho-D-ribosyl)-5-amino-4-imidazolecarboxylate <=> 1-(5'-Phosphoribosyl)-5-amino-4-(N-succinocarboxamide)-imidazole. ATP + 1-(5-Phospho-D-ribosyl)-5-amino-4-imidazolecarboxylate + L-Aspartate <=> ADP + Orthophosphate + 1-(5'-Phosphoribosyl)-5-amino-4-(N-succinocarboxamide)-imidazole (R04591, EC 6.3.2.6). Catalysed by phosphoribosylaminoimidazole-succinocarboxamide synthase: ATN00_14405.
  1-(5'-Phosphoribosyl)-5-amino-4-(N-succinocarboxamide)-imidazole <=> 1-(5'-Phosphoribosyl)-5-amino-4-imidazolecarboxamide. 1-(5'-Phosphoribosyl)-5-amino-4-(N-succinocarboxamide)-imidazole <=> Fumarate + 1-(5'-Phosphoribosyl)-5-amino-4-imidazolecarboxamide (R04559, EC 4.3.2.2). Catalysed by adenylosuccinate lyase: ATN00_16940.
  1-(5'-Phosphoribosyl)-5-amino-4-imidazolecarboxamide <=> 1-(5'-Phosphoribosyl)-5-formamido-4-imidazolecarboxamide. 10-Formyltetrahydrofolate + 1-(5'-Phosphoribosyl)-5-amino-4-imidazolecarboxamide <=> Tetrahydrofolate + 1-(5'-Phosphoribosyl)-5-formamido-4-imidazolecarboxamide (R04560, EC 2.1.2.3). Catalysed by phosphoribosylaminoimidazolecarboxamide formyltransferase / IMP cyclohydrolase: purH.
  5'-Phosphoribosylglycinamide <=> 5'-Phosphoribosyl-N-formylglycinamide. Formate + ATP + 5'-Phosphoribosylglycinamide <=> ADP + Orthophosphate + 5'-Phosphoribosyl-N-formylglycinamide (R06974, EC 6.3.1.21). Catalysed by phosphoribosylglycinamide formyltransferase 2: purT (ATN00_10960).
  (2S,3S)-3-Hydroxy-2-methylbutanoyl-CoA <=> 2-Methylacetoacetyl-CoA. (2S,3S)-3-Hydroxy-2-methylbutanoyl-CoA + NAD+ <=> 2-Methylacetoacetyl-CoA + NADH + H+ (R04203, EC 1.1.1.35). Catalysed by 3-hydroxyacyl-CoA dehydrogenase / enoyl-CoA hydratase / 3-hydroxybutyryl-CoA epimerase: ATN00_11705, ATN00_17540.
  (2S,3S)-3-Hydroxy-2-methylbutanoyl-CoA <=> 2-Methylbut-2-enoyl-CoA. (2S,3S)-3-Hydroxy-2-methylbutanoyl-CoA <=> 2-Methylbut-2-enoyl-CoA + H2O (R04204, EC 4.2.1.17). Catalysed by enoyl-CoA hydratase: ATN00_11735, ATN00_15540; 3-hydroxyacyl-CoA dehydrogenase / enoyl-CoA hydratase / 3-hydroxybutyryl-CoA epimerase: ATN00_11705, ATN00_17540.
  2-Octaprenyl-6-methoxy-1,4-benzoquinone <=> 2-Octaprenyl-3-methyl-6-methoxy-1,4-benzoquinone. 2-Octaprenyl-6-methoxy-1,4-benzoquinone + S-Adenosyl-L-methionine <=> 2-Octaprenyl-3-methyl-6-methoxy-1,4-benzoquinone + S-Adenosyl-L-homocysteine (R04990). Catalysed by demethylmenaquinone methyltransferase / 2-methoxy-6-polyprenyl-1,4-benzoquinol methylase: ubiE.
  2-Octaprenyl-3-methyl-5-hydroxy-6-methoxy-1,4-benzoquinone <=> Ubiquinone-8. 2-Octaprenyl-3-methyl-5-hydroxy-6-methoxy-1,4-benzoquinone + S-Adenosyl-L-methionine <=> Ubiquinone-8 + S-Adenosyl-L-homocysteine (R05614, EC 2.1.1.64). Catalysed by 2-polyprenyl-6-hydroxyphenyl methylase / 3-demethylubiquinone-9 3-methyltransferase: ATN00_05845.
  meso-2,3-Butanediol <=> (S)-Acetoin. meso-2,3-Butanediol + NAD+ <=> (S)-Acetoin + NADH + H+ (R10504, EC 1.1.1.-). Catalysed by (R,R)-butanediol dehydrogenase / meso-butanediol dehydrogenase / diacetyl reductase: ATN00_07855.
  Very-long-chain acyl-CoA <=> Very-long-chain alpha-carboxyacyl-CoA. ATP + Very-long-chain acyl-CoA + HCO3- <=> ADP + Orthophosphate + Very-long-chain alpha-carboxyacyl-CoA (R13256, EC 6.4.1.-). Catalysed by acetyl-CoA/propionyl-CoA/long-chain acyl-CoA carboxylase, biotin carboxylase, biotin carboxyl carrier protein: ATN00_15560.
  UDP-glucose <=> D-Glucose 1-phosphate. UTP + D-Glucose 1-phosphate <=> Diphosphate + UDP-glucose (R00289, EC 2.7.7.9). Catalysed by UTP--glucose-1-phosphate uridylyltransferase: ATN00_02715.
  UDP-glucose <=> Amylose. UDP-glucose + Amylose <=> UDP + Amylose (R00292, EC 2.4.1.11). Catalysed by glycogen synthase: ATN00_00330.
  UDP-glucose <=> alpha,alpha'-Trehalose 6-phosphate. UDP-glucose + alpha-D-Glucose 6-phosphate <=> UDP + alpha,alpha'-Trehalose 6-phosphate (R02737, EC 2.4.1.15). Catalysed by trehalose 6-phosphate synthase: ATN00_14400.
  alpha,alpha'-Trehalose 6-phosphate <=> alpha,alpha-Trehalose. alpha,alpha'-Trehalose 6-phosphate + H2O <=> alpha,alpha-Trehalose + Orthophosphate (R02778, EC 3.1.3.12). Catalysed by trehalose 6-phosphate phosphatase: ATN00_14390.
  (S)-3-Methyl-2-oxopentanoic acid + Enzyme N6-(lipoyl)lysine <=> [Dihydrolipoyllysine-residue (2-methylpropanoyl)transferase] S-(2-methylbutanoyl)dihydrolipoyllysine + CO2 (R04225, EC 1.2.4.4). Catalysed by 2-oxoisovalerate dehydrogenase E1 component subunit alpha: ATN00_16910; 2-oxoisovalerate dehydrogenase E1 component subunit beta: ATN00_16905.
  Enzyme N6-(dihydrolipoyl)lysine + NAD+ <=> Enzyme N6-(lipoyl)lysine + NADH + H+ (R07618, EC 1.8.1.4). Catalysed by dihydrolipoyl dehydrogenase: ATN00_14280, ATN00_19005.

Other genes on the map
  ATN00_13610: pyruvate phosphate dikinase [K01006; EC 2.7.9.1]
  ATN00_00430: phosphate acyltransferase [K03621; EC 2.3.1.274]
  ATN00_13275: N-carbamoylputrescine amidase [K12251; EC 3.5.1.53]

This pathway is Biosynthesis of secondary metabolites - Sphingobium wenxiniae.
KEGG pathway sbd01110

Modules complete in this genome
  Valine/isoleucine biosynthesis, pyruvate => valine / 2-oxobutanoate => isoleucine (M00019)
  Cysteine biosynthesis, serine => cysteine (M00021)
  Shikimate pathway, phosphoenolpyruvate + erythrose-4P => chorismate (M00022)
  Tryptophan biosynthesis, chorismate => tryptophan (M00023)
  Histidine biosynthesis, PRPP => histidine (M00026)
  Glyoxylate cycle (M00012)
  Threonine biosynthesis, aspartate => homoserine => threonine (M00018)
  Leucine biosynthesis, 2-oxoisovalerate => 2-oxoisocaproate (M00432)
